One subsystem of Mada85 (Talon-Jost/SynCom), a genome-scale metabolic model of an organism or community that the file does not name: 7 reactions and 8 genes.

1. chorismate pyruvate-lyase (amino-accepting; anthranilate-forming), EC 4.1.3.27
   NH3 + Chorismate -> H2O + H+ + Pyruvate + Anthranilate  (cytosol)
   Genes: gnl_DSMZ_unitig_0_quiver_consensus_1813504_1812131 and gnl_DSMZ_unitig_0_quiver_consensus_24224_24841
   KEGG R00985; MetaNetX MNXR95844

2. N-(5-Phospho-D-ribosyl)anthranilate:pyrophosphate phosphoribosyl-transferase, EC 2.4.2.18
   PRPP + Anthranilate -> PPi + H+ + N-5-phosphoribosyl-anthranilate  (cytosol)
   Genes: gnl_DSMZ_unitig_0_quiver_consensus_1380428_1381453
   KEGG R01073; MetaNetX MNXR95842

3. N-(5-Phospho-beta-D-ribosyl)anthranilate ketol-isomerase, EC 5.3.1.24
   N-5-phosphoribosyl-anthranilate <-> 1-(2-carboxyphenylamino)-1-deoxyribulose 5-phosphate  (cytosol)
   Genes: gnl_DSMZ_unitig_0_quiver_consensus_1910186_1909455
   KEGG R03509; MetaNetX MNXR103156

4. 1-(2-Carboxyphenylamino)-1-deoxy-D-ribulose-5-phosphate carboxy-lyase(cyclizing), EC 4.1.1.48
   H+ + 1-(2-carboxyphenylamino)-1-deoxyribulose 5-phosphate -> H2O + CO2 + Indoleglycerol phosphate  (cytosol)
   Genes: gnl_DSMZ_unitig_0_quiver_consensus_1811450_1810677
   KEGG R03508; MetaNetX MNXR100814

5. (1S,2R)-1-C-(indol-3-yl)glycerol 3-phosphate D-glyceraldehyde-3-phosphate-lyase, EC 4.2.1.20
   Indoleglycerol phosphate <-> indol + Glyceraldehyde3-phosphate  (cytosol)
   Genes: gnl_DSMZ_unitig_0_quiver_consensus_1809436_1808711 and gnl_DSMZ_unitig_0_quiver_consensus_1810620_1809463
   KEGG R02340; MetaNetX MNXR99889

6. L-serine hydro-lyase (adding indole; L-tryptophan-forming), EC 4.2.1.20
   L-Serine + indol -> H2O + L-Tryptophan  (cytosol)
   Genes: gnl_DSMZ_unitig_0_quiver_consensus_1809436_1808711 and gnl_DSMZ_unitig_0_quiver_consensus_1810620_1809445
   KEGG R00674; MetaNetX MNXR104946

7. Chorismate pyruvate-lyase (amino-accepting), EC 4.1.3.27
   L-Glutamine + Chorismate -> H+ + Pyruvate + L-Glutamate + Anthranilate  (cytosol)
   Genes: gnl_DSMZ_unitig_0_quiver_consensus_1813504_1812131 and gnl_DSMZ_unitig_0_quiver_consensus_24224_24841
   KEGG R00986; MetaNetX MNXR95843

Genes: gnl_DSMZ_unitig_0_quiver_consensus_1809436_1808711, gnl_DSMZ_unitig_0_quiver_consensus_1810620_1809445, gnl_DSMZ_unitig_0_quiver_consensus_1813504_1812131, gnl_DSMZ_unitig_0_quiver_consensus_24224_24841, gnl_DSMZ_unitig_0_quiver_consensus_1380428_1381453, gnl_DSMZ_unitig_0_quiver_consensus_1810620_1809463, gnl_DSMZ_unitig_0_quiver_consensus_1811450_1810677, gnl_DSMZ_unitig_0_quiver_consensus_1910186_1909455

Subsystem: L-tryptophan biosynthesis